Pathway: Metabolic pathways - Chlamydia trachomatis A/HAR-13 (part 2 of 3)
KEGG pathway cta01100
Organism: Chlamydia trachomatis A/HAR-13 (Prokaryotes > Bacteria > Chlamydiota > Chlamydia)
The steps and any description are KEGG's general ones. This genome's genes are matched to them by orthology.

[Reductive pentose phosphate cycle (Calvin cycle) (module M00165, partly present)]
(8) D-Erythrose 4-phosphate + Glycerone phosphate <=> Sedoheptulose 1,7-bisphosphate. Sedoheptulose 1,7-bisphosphate <=> Glycerone phosphate + D-Erythrose 4-phosphate (R01829, EC 4.1.2.13). Catalysed by fructose-bisphosphate aldolase, class I: dhnA.
(9) From the product of step 7: D-Erythrose 4-phosphate + D-Fructose 6-phosphate <=> Sedoheptulose 7-phosphate + D-Glyceraldehyde 3-phosphate. Reaction R08575 (tal), as in step 7 of module M00004.
(10) From the product of step 8: Sedoheptulose 1,7-bisphosphate <=> Sedoheptulose 7-phosphate. Reaction R01845. No gene is listed for this step.
(11) Sedoheptulose 7-phosphate + D-Glyceraldehyde 3-phosphate <=> D-Ribose 5-phosphate + D-Xylulose 5-phosphate. Reaction R01641 (tktB), as in step 6 of module M00004.
(12) D-Ribose 5-phosphate <=> D-Ribulose 5-phosphate. Reaction R01056 (rpiA), as in step 5 of module M00004.
(13) From the product of step 11: D-Xylulose 5-phosphate <=> D-Ribulose 5-phosphate. Reaction R01529 (araD), as in step 4 of module M00004.
(14) D-Ribulose 5-phosphate <=> D-Ribulose 1,5-bisphosphate. Reaction R01523. No gene is listed for this step.

[Riboflavin biosynthesis, plants and bacteria, GTP => riboflavin/FMN/FAD (module M00125, partly present)]
(1) GTP <=> 2,5-Diamino-6-(5-phospho-D-ribosylamino)pyrimidin-4(3H)-one. Reaction R00425 (ribA), as in step 1 of module M00840.
(2) 2,5-Diamino-6-(5-phospho-D-ribosylamino)pyrimidin-4(3H)-one <=> 5-Amino-6-(5'-phosphoribosylamino)uracil. 2,5-Diamino-6-(5-phospho-D-ribosylamino)pyrimidin-4(3H)-one + H2O <=> 5-Amino-6-(5'-phosphoribosylamino)uracil + Ammonia (R03459, EC 3.5.4.26). Catalysed by diaminohydroxyphosphoribosylaminopyrimidine deaminase / 5-amino-6-(5-phosphoribosylamino)uracil reductase: ribD (CTA_0792).
(3) 5-Amino-6-(5'-phosphoribosylamino)uracil <=> 5-Amino-6-(5'-phospho-D-ribitylamino)uracil. 5-Amino-6-(5'-phospho-D-ribitylamino)uracil + NADP+ <=> 5-Amino-6-(5'-phosphoribosylamino)uracil + NADPH + H+ (R03458, EC 1.1.1.193). Catalysed by diaminohydroxyphosphoribosylaminopyrimidine deaminase / 5-amino-6-(5-phosphoribosylamino)uracil reductase: ribD.
(4) 5-Amino-6-(5'-phospho-D-ribitylamino)uracil <=> 5-Amino-6-(1-D-ribitylamino)uracil. Reaction R07280. No gene is listed for this step.
(5) New starting compound: D-Ribulose 5-phosphate <=> L-3,4-Dihydroxybutan-2-one 4-phosphate. D-Ribulose 5-phosphate <=> L-3,4-Dihydroxybutan-2-one 4-phosphate + Formate (R07281, EC 4.1.99.12). Catalysed by 3,4-dihydroxy 2-butanone 4-phosphate synthase / GTP cyclohydrolase II: ribA.
(6) 5-Amino-6-(1-D-ribitylamino)uracil + L-3,4-Dihydroxybutan-2-one 4-phosphate <=> 6,7-Dimethyl-8-(D-ribityl)lumazine. 5-Amino-6-(1-D-ribitylamino)uracil + L-3,4-Dihydroxybutan-2-one 4-phosphate <=> 6,7-Dimethyl-8-(D-ribityl)lumazine + 2 H2O + Orthophosphate (R04457, EC 2.5.1.78). Catalysed by 6,7-dimethyl-8-ribityllumazine synthase: ribE (CTA_0794).
(7) 6,7-Dimethyl-8-(D-ribityl)lumazine <=> Riboflavin. 2 6,7-Dimethyl-8-(D-ribityl)lumazine <=> Riboflavin + 5-Amino-6-(1-D-ribitylamino)uracil (R00066, EC 2.5.1.9). Catalysed by riboflavin synthase: ribC (CTA_0440).
(8) Riboflavin <=> FMN. ATP + Riboflavin <=> ADP + FMN (R00549, EC 2.7.1.26). Catalysed by riboflavin kinase / FMN adenylyltransferase: ribF (CTA_0098).
(9) FMN <=> FAD. ATP + FMN <=> Diphosphate + FAD (R00161, EC 2.7.7.2). Catalysed by riboflavin kinase / FMN adenylyltransferase: ribF.

[KDO2-lipid A biosynthesis, Raetz pathway, LpxL-LpxM type (module M00060, partly present)]
(1) UDP-N-acetyl-alpha-D-glucosamine <=> UDP-3-O-(3-hydroxytetradecanoyl)-N-acetylglucosamine. (3R)-3-Hydroxytetradecanoyl-[acyl-carrier protein] + UDP-N-acetyl-alpha-D-glucosamine <=> Acyl-carrier protein + UDP-3-O-(3-hydroxytetradecanoyl)-N-acetylglucosamine (R04567, EC 2.3.1.129). Catalysed by UDP-N-acetylglucosamine acyltransferase: lpxA (CTA_0580).
(2) UDP-3-O-(3-hydroxytetradecanoyl)-N-acetylglucosamine <=> UDP-3-O-(3-hydroxytetradecanoyl)-D-glucosamine. UDP-3-O-(3-hydroxytetradecanoyl)-N-acetylglucosamine + H2O <=> UDP-3-O-(3-hydroxytetradecanoyl)-D-glucosamine + Acetate (R04587, EC 3.5.1.108). Catalysed by UDP-3-O-[3-hydroxymyristoyl] N-acetylglucosamine deacetylase: lpxC (CTA_0582).
(3) UDP-3-O-(3-hydroxytetradecanoyl)-D-glucosamine <=> UDP-2,3-bis(3-hydroxytetradecanoyl)glucosamine. UDP-3-O-(3-hydroxytetradecanoyl)-D-glucosamine + (3R)-3-Hydroxytetradecanoyl-[acyl-carrier protein] <=> UDP-2,3-bis(3-hydroxytetradecanoyl)glucosamine + Acyl-carrier protein (R04550, EC 2.3.1.191). Catalysed by UDP-3-O-[3-hydroxymyristoyl] glucosamine N-acyltransferase: lpxD (CTA_0265).
(4) UDP-2,3-bis(3-hydroxytetradecanoyl)glucosamine <=> Lipid X. Reaction R04549. No gene is listed for this step.
(5) UDP-2,3-bis(3-hydroxytetradecanoyl)glucosamine + Lipid X <=> Lipid A disaccharide. UDP-2,3-bis(3-hydroxytetradecanoyl)glucosamine + Lipid X <=> UDP + Lipid A disaccharide (R04606, EC 2.4.1.182). Catalysed by lipid-A-disaccharide synthase: lpxB (CTA_0446).
(6) Lipid A disaccharide <=> 2,3,2'3'-Tetrakis(3-hydroxytetradecanoyl)-D-glucosaminyl-1,6-beta-D-glucosamine 1,4'-bisphosphate. ATP + Lipid A disaccharide <=> ADP + 2,3,2'3'-Tetrakis(3-hydroxytetradecanoyl)-D-glucosaminyl-1,6-beta-D-glucosamine 1,4'-bisphosphate (R04657, EC 2.7.1.130). Catalysed by tetraacyldisaccharide 4'-kinase: lpxK (CTA_0437).
(7) 2,3,2'3'-Tetrakis(3-hydroxytetradecanoyl)-D-glucosaminyl-1,6-beta-D-glucosamine 1,4'-bisphosphate <=> 3-Deoxy-D-manno-octulosonyl-lipid IV(A). 2,3,2'3'-Tetrakis(3-hydroxytetradecanoyl)-D-glucosaminyl-1,6-beta-D-glucosamine 1,4'-bisphosphate + CMP-3-deoxy-D-manno-octulosonate <=> 3-Deoxy-D-manno-octulosonyl-lipid IV(A) + CMP (R04658, EC 2.4.99.12). Catalysed by 3-deoxy-D-manno-octulosonic-acid transferase: gseA (CTA_0228).
(8) 3-Deoxy-D-manno-octulosonyl-lipid IV(A) <=> KDO2-lipid IVA. 3-Deoxy-D-manno-octulosonyl-lipid IV(A) + CMP-3-deoxy-D-manno-octulosonate <=> KDO2-lipid IVA + CMP (R05074, EC 2.4.99.13). Catalysed by 3-deoxy-D-manno-octulosonic-acid transferase: gseA.
(9) KDO2-lipid IVA <=> Lauroyl-KDO2-lipid IV(A). Dodecanoyl-[acyl-carrier protein] + KDO2-lipid IVA <=> Lauroyl-KDO2-lipid IV(A) + Acyl-carrier protein (R05146, EC 2.3.1.241). Catalysed by Kdo2-lipid IVA lauroyltransferase/acyltransferase: htrB (CTA_0011).
(10) Lauroyl-KDO2-lipid IV(A) <=> KDO2-lipid A. Reaction R05075. No gene is listed for this step.

[Gluconeogenesis, oxaloacetate => fructose-6P (module M00003, partly present)]
(1) Oxaloacetate <=> Phosphoenolpyruvate. GTP + Oxaloacetate <=> GDP + Phosphoenolpyruvate + CO2 (R00431, EC 4.1.1.32). Catalysed by phosphoenolpyruvate carboxykinase (GTP): pckA (CTA_0772). Alternatively: ITP + Oxaloacetate <=> IDP + Phosphoenolpyruvate + CO2 (R00726, EC 4.1.1.32). Catalysed by phosphoenolpyruvate carboxykinase (GTP): pckA.
(2) Phosphoenolpyruvate <=> 2-Phospho-D-glycerate. Reaction R00658 (eno), as in step 5 of module M00002.
(3) 2-Phospho-D-glycerate <=> 3-Phospho-D-glycerate. Reaction R01518 (pgmA), as in step 4 of module M00002.
(4) 3-Phospho-D-glycerate <=> 3-Phospho-D-glyceroyl phosphate. Reaction R01512 (pgk), as in step 3 of module M00002.
(5) 3-Phospho-D-glyceroyl phosphate <=> D-Glyceraldehyde 3-phosphate. Reaction R01061 (gapA), as in step 2 of module M00002.
(6) D-Glyceraldehyde 3-phosphate <=> Glycerone phosphate. Reaction R01015 (tpiS), as in step 1 of module M00002.
(7) Glycerone phosphate + D-Glyceraldehyde 3-phosphate <=> D-Fructose 1,6-bisphosphate. Reaction R01068 (dhnA), as in step 5 of module M00165.
(8) D-Fructose 1,6-bisphosphate <=> D-Fructose 6-phosphate. Reaction R00762. No gene is listed for this step.

[C5 isoprenoid biosynthesis, non-mevalonate pathway (module M00096, partly present)]
(1) D-Glyceraldehyde 3-phosphate + Pyruvate <=> 1-Deoxy-D-xylulose 5-phosphate. Pyruvate + D-Glyceraldehyde 3-phosphate <=> 1-Deoxy-D-xylulose 5-phosphate + CO2 (R05636, EC 2.2.1.7). Catalysed by 1-deoxy-D-xylulose-5-phosphate synthase: dxs (CTA_0359).
(2) 1-Deoxy-D-xylulose 5-phosphate <=> 2-C-Methyl-D-erythritol 4-phosphate. 2-C-Methyl-D-erythritol 4-phosphate + NADP+ <=> 1-Deoxy-D-xylulose 5-phosphate + NADPH + H+ (R05688, EC 1.1.1.267). Catalysed by 1-deoxy-D-xylulose-5-phosphate reductoisomerase: dxr (CTA_0076).
(3) 2-C-Methyl-D-erythritol 4-phosphate <=> 4-(Cytidine 5'-diphospho)-2-C-methyl-D-erythritol. 2-C-Methyl-D-erythritol 4-phosphate + CTP <=> 4-(Cytidine 5'-diphospho)-2-C-methyl-D-erythritol + Diphosphate (R05633, EC 2.7.7.60). Catalysed by 2-C-methyl-D-erythritol 4-phosphate cytidylyltransferase: ispD (CTA_0505).
(4) 4-(Cytidine 5'-diphospho)-2-C-methyl-D-erythritol <=> 2-Phospho-4-(cytidine 5'-diphospho)-2-C-methyl-D-erythritol. 4-(Cytidine 5'-diphospho)-2-C-methyl-D-erythritol + ATP <=> 2-Phospho-4-(cytidine 5'-diphospho)-2-C-methyl-D-erythritol + ADP (R05634, EC 2.7.1.148). Catalysed by 4-diphosphocytidyl-2-C-methyl-D-erythritol kinase: ispE (CTA_0876).
(5) 2-Phospho-4-(cytidine 5'-diphospho)-2-C-methyl-D-erythritol <=> 2-C-Methyl-D-erythritol 2,4-cyclodiphosphate. 2-Phospho-4-(cytidine 5'-diphospho)-2-C-methyl-D-erythritol <=> 2-C-Methyl-D-erythritol 2,4-cyclodiphosphate + CMP (R05637, EC 4.6.1.12). Catalysed by 2-C-methyl-D-erythritol 2,4-cyclodiphosphate synthase: ispF (CTA_0474).
(6) 2-C-Methyl-D-erythritol 2,4-cyclodiphosphate <=> 1-Hydroxy-2-methyl-2-butenyl 4-diphosphate. 2-C-Methyl-D-erythritol 2,4-cyclodiphosphate + 2 Reduced ferredoxin <=> 1-Hydroxy-2-methyl-2-butenyl 4-diphosphate + H2O + 2 Oxidized ferredoxin (R08689, EC 1.17.7.1). Catalysed by (E)-4-hydroxy-3-methylbut-2-enyl-diphosphate synthase: gcpE (CTA_0061). Alternatively: 1-Hydroxy-2-methyl-2-butenyl 4-diphosphate + H2O + Oxidized flavodoxin <=> 2-C-Methyl-D-erythritol 2,4-cyclodiphosphate + Reduced flavodoxin (R10859, EC 1.17.7.3). Catalysed by (E)-4-hydroxy-3-methylbut-2-enyl-diphosphate synthase: gcpE.
(7) 1-Hydroxy-2-methyl-2-butenyl 4-diphosphate <=> Isopentenyl diphosphate. 1-Hydroxy-2-methyl-2-butenyl 4-diphosphate + 2 Reduced ferredoxin + 2 H+ <=> Isopentenyl diphosphate + 2 Oxidized ferredoxin + H2O (R05884, EC 1.17.7.4). Catalysed by 4-hydroxy-3-methylbut-2-en-1-yl diphosphate reductase: ispH (CTA_0937).
(8) Isopentenyl diphosphate <=> Dimethylallyl diphosphate. Reaction R01123. No gene is listed for this step.

[Pimeloyl-ACP biosynthesis, BioC-BioH pathway, malonyl-ACP => pimeloyl-ACP (module M00572, partly present)]
(1) Malonyl-[acyl-carrier protein] <=> Malonyl-[acp] methyl ester. Reaction R09543. No gene is listed for this step.
(2) Malonyl-[acp] methyl ester <=> 3-Ketoglutaryl-[acp] methyl ester. Malonyl-[acp] methyl ester + Malonyl-[acyl-carrier protein] <=> 3-Ketoglutaryl-[acp] methyl ester + CO2 + Acyl-carrier protein (R10115, EC 2.3.1.179). Catalysed by 3-oxoacyl-[acyl-carrier-protein] synthase II: fabF.
(3) 3-Ketoglutaryl-[acp] methyl ester <=> 3-Hydroxyglutaryl-[acp] methyl ester. 3-Ketoglutaryl-[acp] methyl ester + NADPH + H+ <=> 3-Hydroxyglutaryl-[acp] methyl ester + NADP+ (R10116, EC 1.1.1.100). Catalysed by 3-oxoacyl-[acyl-carrier protein] reductase: fabG.
(4) 3-Hydroxyglutaryl-[acp] methyl ester <=> Enoylglutaryl-[acp] methyl ester. 3-Hydroxyglutaryl-[acp] methyl ester <=> Enoylglutaryl-[acp] methyl ester + H2O (R10117, EC 4.2.1.59). Catalysed by 3-hydroxyacyl-[acyl-carrier-protein] dehydratase: fabZ.
(5) Enoylglutaryl-[acp] methyl ester <=> Glutaryl-[acp] methyl ester. Enoylglutaryl-[acp] methyl ester + NADPH + H+ <=> Glutaryl-[acp] methyl ester + NADP+ (R10118, EC 1.3.1.10). Catalysed by enoyl-[acyl-carrier protein] reductase I: fabI.
(6) Glutaryl-[acp] methyl ester <=> 3-Ketopimeloyl-[acp] methyl ester. Glutaryl-[acp] methyl ester + Malonyl-[acyl-carrier protein] <=> 3-Ketopimeloyl-[acp] methyl ester + CO2 + Acyl-carrier protein (R10119, EC 2.3.1.179). Catalysed by 3-oxoacyl-[acyl-carrier-protein] synthase II: fabF.
(7) 3-Ketopimeloyl-[acp] methyl ester <=> 3-Hydroxypimeloyl-[acp] methyl ester. 3-Ketopimeloyl-[acp] methyl ester + NADPH + H+ <=> 3-Hydroxypimeloyl-[acp] methyl ester + NADP+ (R10120, EC 1.1.1.100). Catalysed by 3-oxoacyl-[acyl-carrier protein] reductase: fabG.
(8) 3-Hydroxypimeloyl-[acp] methyl ester <=> Enoylpimeloyl-[acp] methyl ester. 3-Hydroxypimeloyl-[acp] methyl ester <=> Enoylpimeloyl-[acp] methyl ester + H2O (R10121, EC 4.2.1.59). Catalysed by 3-hydroxyacyl-[acyl-carrier-protein] dehydratase: fabZ.
(9) Enoylpimeloyl-[acp] methyl ester <=> Pimeloyl-[acyl-carrier protein] methyl ester. Enoylpimeloyl-[acp] methyl ester + NADPH + H+ <=> Pimeloyl-[acyl-carrier protein] methyl ester + NADP+ (R10122, EC 1.3.1.10). Catalysed by enoyl-[acyl-carrier protein] reductase I: fabI.
(10) Pimeloyl-[acyl-carrier protein] methyl ester <=> Pimeloyl-[acyl-carrier protein]. Reaction R09725. No gene is listed for this step.

[Heme biosynthesis, bacteria, glutamyl-tRNA => coproporphyrin III => heme (module M00926, partly present)]
(1) L-Glutamyl-tRNA(Glu) <=> (S)-4-Amino-5-oxopentanoate. Reaction R04109 (hemA), as in step 2 of module M00121.
(2) (S)-4-Amino-5-oxopentanoate <=> 5-Aminolevulinate. Reaction R02272 (hemL), as in step 3 of module M00121.
(3) 5-Aminolevulinate <=> Porphobilinogen. Reaction R00036 (hemB), as in step 4 of module M00121.
(4) Porphobilinogen <=> Hydroxymethylbilane. Reaction R00084 (hemC), as in step 5 of module M00121.
(5) Hydroxymethylbilane <=> Uroporphyrinogen III. Reaction R03165 (CTA_0473), as in step 6 of module M00121.
(6) Uroporphyrinogen III <=> Coproporphyrinogen III. Reaction R03197 (hemE), as in step 7 of module M00121.
(7) Coproporphyrinogen III <=> Coproporphyrin III. Coproporphyrinogen III + 3 Oxygen <=> Coproporphyrin III + 3 Hydrogen peroxide (R04178, EC 1.3.3.15). Catalysed by protoporphyrinogen/coproporphyrinogen III oxidase: hemG.
(8) Coproporphyrin III <=> Fe-coproporphyrin III. Fe-coproporphyrin III + 2 H+ <=> Coproporphyrin III + Fe2+ (R11329, EC 4.99.1.9). Catalysed by protoporphyrin/coproporphyrin ferrochelatase: hemZ.
(9) Fe-coproporphyrin III <=> Heme. Reaction R11522. No gene is listed for this step.

[Lysine biosynthesis, DAP aminotransferase pathway, aspartate => lysine (module M00527, partly present)]
(1) L-Aspartate <=> 4-Phospho-L-aspartate. ATP + L-Aspartate <=> ADP + 4-Phospho-L-aspartate (R00480, EC 2.7.2.4). Catalysed by aspartate kinase: lysC (CTA_0394).
(2) 4-Phospho-L-aspartate <=> L-Aspartate 4-semialdehyde. L-Aspartate 4-semialdehyde + Orthophosphate + NADP+ <=> 4-Phospho-L-aspartate + NADPH + H+ (R02291, EC 1.2.1.11). Catalysed by aspartate-semialdehyde dehydrogenase: asd (CTA_0395).
(3) L-Aspartate 4-semialdehyde <=> (2S,4S)-4-Hydroxy-2,3,4,5-tetrahydrodipicolinate. L-Aspartate 4-semialdehyde + Pyruvate <=> (2S,4S)-4-Hydroxy-2,3,4,5-tetrahydrodipicolinate + H2O (R10147, EC 4.3.3.7). Catalysed by 4-hydroxy-tetrahydrodipicolinate synthase: dapA (CTA_0393).
(4) (2S,4S)-4-Hydroxy-2,3,4,5-tetrahydrodipicolinate <=> 2,3,4,5-Tetrahydrodipicolinate. 2,3,4,5-Tetrahydrodipicolinate + NAD+ + H2O <=> (2S,4S)-4-Hydroxy-2,3,4,5-tetrahydrodipicolinate + NADH + H+ (R04198, EC 1.17.1.8). Catalysed by 4-hydroxy-tetrahydrodipicolinate reductase: dapB (CTA_0396). Alternatively: 2,3,4,5-Tetrahydrodipicolinate + NADP+ + H2O <=> (2S,4S)-4-Hydroxy-2,3,4,5-tetrahydrodipicolinate + NADPH + H+ (R04199, EC 1.17.1.8). Catalysed by 4-hydroxy-tetrahydrodipicolinate reductase: dapB.
(5) 2,3,4,5-Tetrahydrodipicolinate <=> LL-2,6-Diaminoheptanedioate. LL-2,6-Diaminoheptanedioate + 2-Oxoglutarate <=> 2,3,4,5-Tetrahydrodipicolinate + L-Glutamate + H2O (R07613, EC 2.6.1.83). Catalysed by LL-diaminopimelate aminotransferase: aspC (CTA_0425).
(6) LL-2,6-Diaminoheptanedioate <=> meso-2,6-Diaminoheptanedioate (R02735, EC 5.1.1.7). Catalysed by diaminopimelate epimerase: dapF (CTA_0470).
(7) meso-2,6-Diaminoheptanedioate <=> L-Lysine. Reaction R00451. No gene is listed for this step.

[Pyrimidine deoxyribonucleotide biosynthesis, UDP => dTTP (module M00938, partly present)]
(1) UDP <=> dUDP. Reaction R02018 (nrdA, nrdB), as in step 7 of module M00053.
(2) dUDP <=> dUTP. Reaction R02331 (ndk), as in step 8 of module M00053.
(3) dUTP <=> dUMP. dUTP + H2O <=> dUMP + Diphosphate (R02100, EC 3.6.1.23). Catalysed by dUTP diphosphatase: dut (CTA_0314).
(4) dUMP <=> dTMP. Reaction R02101 or R06613. No gene is listed for this step.
(5) dTMP <=> dTDP. ATP + dTMP <=> ADP + dTDP (R02094, EC 2.7.4.9). Catalysed by dTMP kinase: tdk (CTA_0206).
(6) dTDP <=> dTTP. ATP + dTDP <=> ADP + dTTP (R02093, EC 2.7.4.6). Catalysed by nucleoside-diphosphate kinase: ndk.

[Adenine ribonucleotide degradation, AMP => Urate (module M00958, partly present)]
(1) AMP <=> IMP. Reaction R00181. No gene is listed for this step.
(2) IMP <=> Inosine. IMP + H2O <=> Inosine + Orthophosphate (R01126, EC 3.1.3.5). Catalysed by 5'/3'-nucleotidase: surE (CTA_0238).
(3) From the substrate of step 1: AMP <=> Adenosine. AMP + H2O <=> Adenosine + Orthophosphate (R00183, EC 3.1.3.5). Catalysed by 5'/3'-nucleotidase: surE.
(4) Adenosine <=> Inosine. Adenosine + H2O <=> Inosine + Ammonia (R01560, EC 3.5.4.4). Catalysed by purine-nucleoside/S-methyl-5'-thioadenosine phosphorylase / adenosine deaminase: CTA_0060.
(5) Inosine <=> Hypoxanthine. Inosine + Orthophosphate <=> Hypoxanthine + alpha-D-Ribose 1-phosphate (R01863, EC 2.4.2.1). Catalysed by purine-nucleoside/S-methyl-5'-thioadenosine phosphorylase / adenosine deaminase: CTA_0060.
(6) Hypoxanthine <=> Xanthine. Reaction R01768 or R01769. No gene is listed for this step.
(7) Xanthine <=> Urate. Reaction R02103 or R02107. No gene is listed for this step.

[C10-C20 isoprenoid biosynthesis, bacteria (module M00364, partly present)]
(1) Dimethylallyl diphosphate + Isopentenyl diphosphate <=> Geranyl diphosphate. Dimethylallyl diphosphate + Isopentenyl diphosphate <=> Diphosphate + Geranyl diphosphate (R01658, EC 2.5.1.1). Catalysed by geranylgeranyl diphosphate synthase, type II: ispA (CTA_0681).
(2) Geranyl diphosphate + Isopentenyl diphosphate <=> trans,trans-Farnesyl diphosphate. Geranyl diphosphate + Isopentenyl diphosphate <=> Diphosphate + trans,trans-Farnesyl diphosphate (R02003, EC 2.5.1.10). Catalysed by geranylgeranyl diphosphate synthase, type II: ispA.
(3) trans,trans-Farnesyl diphosphate + Isopentenyl diphosphate <=> Geranylgeranyl diphosphate. trans,trans-Farnesyl diphosphate + Isopentenyl diphosphate <=> Diphosphate + Geranylgeranyl diphosphate (R02061, EC 2.5.1.29). Catalysed by geranylgeranyl diphosphate synthase, type II: ispA.

[CMP-KDO biosynthesis, ribulose-5P => CMP-KDO (module M00063, partly present)]
(1) D-Ribulose 5-phosphate <=> D-Arabinose 5-phosphate. D-Arabinose 5-phosphate <=> D-Ribulose 5-phosphate (R01530, EC 5.3.1.13). Catalysed by arabinose-5-phosphate isomerase: yrbH (CTA_0434).
(2) D-Arabinose 5-phosphate <=> 3-Deoxy-D-manno-octulosonate 8-phosphate. 3-Deoxy-D-manno-octulosonate 8-phosphate + Orthophosphate <=> Phosphoenolpyruvate + D-Arabinose 5-phosphate + H2O (R03254, EC 2.5.1.55). Catalysed by 2-dehydro-3-deoxyphosphooctonate aldolase (KDO 8-P synthase): kdsA (CTA_0711).
(3) 3-Deoxy-D-manno-octulosonate 8-phosphate <=> 3-Deoxy-D-manno-octulosonate. Reaction R03350. No gene is listed for this step.
(4) 3-Deoxy-D-manno-octulosonate <=> CMP-3-deoxy-D-manno-octulosonate. CTP + 3-Deoxy-D-manno-octulosonate <=> Diphosphate + CMP-3-deoxy-D-manno-octulosonate (R03351, EC 2.7.7.38). Catalysed by 3-deoxy-manno-octulosonate cytidylyltransferase (CMP-KDO synthetase): kdsB (CTA_0200).

[C1-unit interconversion, prokaryotes (module M00140, partly present)]
(1) Tetrahydrofolate <=> 5,10-Methylenetetrahydrofolate. 5,10-Methylenetetrahydrofolate + Glycine + H2O <=> Tetrahydrofolate + L-Serine (R00945, EC 2.1.2.1). Catalysed by glycine hydroxymethyltransferase: glyA (CTA_0472).
(2) 5,10-Methylenetetrahydrofolate <=> 5,10-Methenyltetrahydrofolate. 5,10-Methylenetetrahydrofolate + NADP+ <=> 5,10-Methenyltetrahydrofolate + NADPH (R01220, EC 1.5.1.5). Catalysed by methylenetetrahydrofolate dehydrogenase (NADP+) / methenyltetrahydrofolate cyclohydrolase: folD (CTA_0083).
(3) 5,10-Methenyltetrahydrofolate <=> 10-Formyltetrahydrofolate. 5,10-Methenyltetrahydrofolate + H2O <=> 10-Formyltetrahydrofolate + H+ (R01655, EC 3.5.4.9). Catalysed by methylenetetrahydrofolate dehydrogenase (NADP+) / methenyltetrahydrofolate cyclohydrolase: folD.
(4) 10-Formyltetrahydrofolate <=> Tetrahydrofolate. Reaction R00943. No gene is listed for this step.

[Adenine ribonucleotide biosynthesis, IMP => ADP,ATP (module M00049, partly present)]
(1) IMP <=> N6-(1,2-Dicarboxyethyl)-AMP. Reaction R01135. No gene is listed for this step.
(2) N6-(1,2-Dicarboxyethyl)-AMP <=> AMP. Reaction R01083. No gene is listed for this step.
(3) AMP <=> ADP. ATP + AMP <=> 2 ADP (R00127, EC 2.7.4.3). Catalysed by adenylate kinase: adk (CTA_0135).
(4) ADP <=> ATP. ATP + NDP <=> ADP + Nucleoside triphosphate (R00331, EC 2.7.4.6). Catalysed by nucleoside-diphosphate kinase: ndk.

[Guanine ribonucleotide biosynthesis, IMP => GDP,GTP (module M00050, partly present)]
(1) IMP <=> Xanthosine 5'-phosphate. Reaction R01130. No gene is listed for this step.
(2) Xanthosine 5'-phosphate <=> GMP. Reaction R01230 or R01231. No gene is listed for this step.
(3) GMP <=> GDP. ATP + GMP <=> ADP + GDP (R00332, EC 2.7.4.8). Catalysed by guanylate kinase: gmk (CTA_0032).
(4) GDP <=> GTP. ATP + GDP <=> ADP + GTP (R00330, EC 2.7.4.6). Catalysed by nucleoside-diphosphate kinase: ndk.

[Triacylglycerol biosynthesis (module M00089, partly present)]
(1) sn-Glycerol 3-phosphate <=> 1-Acyl-sn-glycerol 3-phosphate. sn-Glycerol 3-phosphate + Acyl-CoA <=> 1-Acyl-sn-glycerol 3-phosphate + CoA (R00851, EC 2.3.1.15). Catalysed by glycerol-3-phosphate O-acyltransferase: plsB (CTA_0879).
(2) 1-Acyl-sn-glycerol 3-phosphate <=> Phosphatidate. Phosphatidate + CoA <=> 1-Acyl-sn-glycerol 3-phosphate + Acyl-CoA (R02241, EC 2.3.1.51). Catalysed by 1-acyl-sn-glycerol-3-phosphate acyltransferase: plsC (CTA_0495), CTA_0845.
(3) Phosphatidate <=> 1,2-Diacyl-sn-glycerol. Reaction R02239. No gene is listed for this step.
(4) 1,2-Diacyl-sn-glycerol <=> Triacylglycerol. Reaction R02251. No gene is listed for this step.

[Lipoic acid biosynthesis, plants and bacteria, octanoyl-ACP => dihydrolipoyl-E2/H (module M00881, partly present)]
(1) Octanoyl-[acp] <=> [Lipoyl-carrier protein E2]-N6-octanoyl-L-lysine. Reaction R12427. No gene is listed for this step.
(2) [Lipoyl-carrier protein E2]-N6-octanoyl-L-lysine <=> Enzyme N6-(dihydrolipoyl)lysine. [Lipoyl-carrier protein E2]-N6-octanoyl-L-lysine + [Fe-S] cluster scaffold protein carrying a [4Fe-4S]2+ cluster + 2 S-Adenosyl-L-methionine + 2 Reduced [2Fe-2S] ferredoxin + 8 H+ <=> Enzyme N6-(dihydrolipoyl)lysine + [Fe-S] cluster scaffold protein + 2 Hydrogen sulfide + 4 Fe2+ + 2 L-Methionine + 2 5'-Deoxyadenosine + 2 Oxidized [2Fe-2S] ferredoxin (R12423, EC 2.8.1.8). Catalysed by lipoyl synthase: lipA (CTA_0608).
(3) From the substrate of step 1: Octanoyl-[acp] <=> [Glycine cleavage system H]-N6-octanoyl-L-lysine. Reaction R12428. No gene is listed for this step.
(4) [Glycine cleavage system H]-N6-octanoyl-L-lysine <=> Dihydrolipoylprotein. [Glycine cleavage system H]-N6-octanoyl-L-lysine + [Fe-S] cluster scaffold protein carrying a [4Fe-4S]2+ cluster + 2 S-Adenosyl-L-methionine + 2 Reduced [2Fe-2S] ferredoxin + 8 H+ <=> Dihydrolipoylprotein + [Fe-S] cluster scaffold protein + 2 Hydrogen sulfide + 4 Fe2+ + 2 L-Methionine + 2 5'-Deoxyadenosine + 2 Oxidized [2Fe-2S] ferredoxin (R12424, EC 2.8.1.8). Catalysed by lipoyl synthase: lipA.

[Guanine ribonucleotide degradation, GMP => Urate (module M00959, partly present)]
(1) GMP <=> Guanosine. GMP + H2O <=> Guanosine + Orthophosphate (R01227, EC 3.1.3.5). Catalysed by 5'/3'-nucleotidase: surE.
(2) Guanosine <=> Guanine. Guanosine + Orthophosphate <=> Guanine + alpha-D-Ribose 1-phosphate (R02147, EC 2.4.2.1). Catalysed by purine-nucleoside/S-methyl-5'-thioadenosine phosphorylase / adenosine deaminase: CTA_0060.
(3) Guanine <=> Xanthine. Reaction R01676. No gene is listed for this step.
(4) Xanthine <=> Urate. Reaction R02103 or R02107. No gene is listed for this step.

[Further reactions]
  5'-Methylthioadenosine <=> S-Methyl-5-thio-D-ribose 1-phosphate. 5'-Methylthioadenosine + Orthophosphate <=> Adenine + S-Methyl-5-thio-D-ribose 1-phosphate (R01402, EC 2.4.2.28). Catalysed by purine-nucleoside/S-methyl-5'-thioadenosine phosphorylase / adenosine deaminase: CTA_0060.
  trans-Anhydromevalonate 5-phosphate <=> Isopentenyl phosphate. trans-Anhydromevalonate 5-phosphate <=> Isopentenyl phosphate + CO2 (R12895, EC 4.1.1.126). Catalysed by flavin prenyltransferase: ubiX (CTA_0240).
  D-Fructose 6-phosphate <=> D-Fructose 1,6-bisphosphate. ATP + D-Fructose 6-phosphate <=> ADP + D-Fructose 1,6-bisphosphate (R00756, EC 2.7.1.11). Catalysed by 6-phosphofructokinase 1: pfkA_1 (CTA_0223).
  Glycine <=> Ammonia. Glycine + Tetrahydrofolate + NAD+ <=> 5,10-Methylenetetrahydrofolate + Ammonia + CO2 + NADH + H+ (R01221, EC 1.4.1.27). Catalysed by dihydrolipoyl dehydrogenase: lpdA; glycine cleavage system H protein: gcsH (CTA_0304).
  Demethylmenaquinol <=> Menaquinol. Demethylmenaquinol + S-Adenosyl-L-methionine <=> Menaquinol + S-Adenosyl-L-homocysteine (R09736, EC 2.1.1.163). Catalysed by demethylmenaquinone methyltransferase / 2-methoxy-6-polyprenyl-1,4-benzoquinol methylase: ubiE (CTA_0468).
  4-Hydroxybenzoate + all-trans-Polyprenyl diphosphate <=> 4-Hydroxy-3-polyprenylbenzoate. all-trans-Polyprenyl diphosphate + 4-Hydroxybenzoate <=> 4-Hydroxy-3-polyprenylbenzoate + Diphosphate (R05000, EC 2.5.1.39). Catalysed by 4-hydroxybenzoate polyprenyltransferase: ubiA (CTA_0239).
  4-Hydroxy-3-polyprenylbenzoate <=> 2-Polyprenylphenol. 2-Polyprenylphenol + CO2 <=> 4-Hydroxy-3-polyprenylbenzoate (R04985, EC 4.1.1.98). Catalysed by flavin prenyltransferase: ubiX.
  2-Methoxy-6-all-trans-polyprenyl-1,4-benzoquinol <=> 5-Methoxy-2-methyl-3-(all-trans-polyprenyl)benzene-1,4-diol. S-Adenosyl-L-methionine + 2-Methoxy-6-all-trans-polyprenyl-1,4-benzoquinol <=> S-Adenosyl-L-homocysteine + 5-Methoxy-2-methyl-3-(all-trans-polyprenyl)benzene-1,4-diol (R09737, EC 2.1.1.201). Catalysed by demethylmenaquinone methyltransferase / 2-methoxy-6-polyprenyl-1,4-benzoquinol methylase: ubiE.
  4-Methyl-2-oxopentanoate + Thiamin diphosphate <=> 3-Methyl-1-hydroxybutyl-ThPP + CO2 (R07601, EC 1.2.4.4). Catalysed by 2-oxoisovalerate dehydrogenase E1 component: pdhA_2 (CTA_0369).
  3-Methyl-1-hydroxybutyl-ThPP + Enzyme N6-(lipoyl)lysine <=> [Dihydrolipoyllysine-residue (2-methylpropanoyl)transferase] S-(3-methylbutanoyl)dihydrolipoyllysine + Thiamin diphosphate (R07602, EC 1.2.4.4). Catalysed by 2-oxoisovalerate dehydrogenase E1 component: pdhA_2.
  D-Mannose 6-phosphate <=> D-Mannose 1-phosphate (R01818, EC 5.4.2.8). Catalysed by phosphomannomutase: mrsA_1 (CTA_0317).
  Oxaloacetate <=> L-Aspartate. L-Aspartate + 2-Oxoglutarate <=> Oxaloacetate + L-Glutamate (R00355, EC 2.6.1.1). Catalysed by aspartate aminotransferase: tyrB (CTA_0692).
  Anthraniloyl-CoA <=> 2-Methylquinolin-4-ol. Anthraniloyl-CoA + 2 Malonyl-CoA <=> 2-Methylquinolin-4-ol + 3 CO2 + 3 CoA (R12049, EC 2.3.1.-). Catalysed by acyl carrier protein: acpP (CTA_0258).
  Indoleglycerol phosphate <=> Indole. Indoleglycerol phosphate <=> Indole + D-Glyceraldehyde 3-phosphate (R02340, EC 4.2.1.20). Catalysed by tryptophan synthase alpha chain: trpA (CTA_0186); tryptophan synthase beta chain: trpB_2 (CTA_0184), trpB_1 (CTA_0185).
  Pimeloyl-[acyl-carrier protein] <=> 8-Amino-7-oxononanoate. Pimeloyl-[acyl-carrier protein] + L-Alanine <=> 8-Amino-7-oxononanoate + Acyl-carrier protein + CO2 (R10124, EC 2.3.1.47). Catalysed by 8-amino-7-oxononanoate synthase: bioF (CTA_0847).
  Pimeloyl-CoA <=> 8-Amino-7-oxononanoate. Pimeloyl-CoA + L-Alanine <=> 8-Amino-7-oxononanoate + CoA + CO2 (R03210, EC 2.3.1.47). Catalysed by 8-amino-7-oxononanoate synthase: bioF.
  Starch <=> Maltodextrin. Starch + n H2O <=> (n+1) Maltodextrin (R11261, EC 3.2.1.68). Catalysed by isoamylase: glgX (CTA_0046).
  3-[(1-Carboxyvinyl)oxy]benzoate <=> 6-Amino-6-deoxyfutalosine. S-Adenosyl-L-methionine + 3-[(1-Carboxyvinyl)oxy]benzoate + H2O <=> 6-Amino-6-deoxyfutalosine + L-Methionine + HCO3- (R10667, EC 2.5.1.120). Catalysed by aminodeoxyfutalosine synthase: CTA_0466.
  Dehypoxanthine futalosine <=> Cyclic dehypoxanthine futalosine. Dehypoxanthine futalosine + S-Adenosyl-L-methionine <=> Cyclic dehypoxanthine futalosine + 5'-Deoxyadenosine + L-Methionine (R08588, EC 1.21.98.1). Catalysed by cyclic dehypoxanthinyl futalosine synthase: CTA_0837.
  Indoleglycerol phosphate <=> L-Tryptophan. L-Serine + Indoleglycerol phosphate <=> L-Tryptophan + D-Glyceraldehyde 3-phosphate + H2O (R02722, EC 4.2.1.20). Catalysed by tryptophan synthase alpha chain: trpA; tryptophan synthase beta chain: trpB_2, trpB_1.
  (2R)-3-Sulfolactate <=> 3-Sulfopyruvate. (2R)-3-Sulfolactate + NAD+ <=> 3-Sulfopyruvate + NADH + H+ (R07136, EC 1.1.1.37). Catalysed by malate dehydrogenase: mdhC.
  L-Tyrosine <=> 3-(4-Hydroxyphenyl)pyruvate. L-Tyrosine + 2-Oxoglutarate <=> 3-(4-Hydroxyphenyl)pyruvate + L-Glutamate (R00734, EC 2.6.1.1). Catalysed by aspartate aminotransferase: tyrB.
